Cardiolipin Biosynthesis CL(20:5(5Z,8Z,11Z,14Z,17Z)/20:3(11Z,14Z,17Z)/20:4(5Z,8Z,11Z,14Z)/18:2(9Z,12Z)) (SMP0249086)

Organism: Homo sapiens
Category: Metabolite Pathway / Metabolic

Summary:
Cardiolipin (CL) is an important component of the inner mitochondrial membrane where it constitutes about 20% of the total lipid composition. It is essential for the optimal function of numerous enzymes that are involved in mitochondrial energy metabolism (Wikipedia). Cardiolipin biosynthesis occurs mainly in the mitochondria, but there also exists an alternative synthesis route for CDP-diacylglycerol that takes place in the endoplasmic reticulum. This second route may supplement this pathway. All membrane-localized enzymes are coloured dark green in the image. First, dihydroxyacetone phosphate (or glycerone phosphate) from glycolysis is used by the cytosolic enzyme glycerol-3-phosphate dehydrogenase [NAD(+)] to synthesize sn-glycerol 3-phosphate. Second, the mitochondrial outer membrane enzyme glycerol-3-phosphate acyltransferase esterifies an acyl-group to the sn-1 position of sn-glycerol 3-phosphate to form 1-acyl-sn-glycerol 3-phosphate (lysophosphatidic acid or LPA). Third, the enzyme 1-acyl-sn-glycerol-3-phosphate acyltransferase converts LPA into phosphatidic acid (PA or 1,2-diacyl-sn-glycerol 3-phosphate) by esterifying an acyl-group to the sn-2 position of the glycerol backbone. PA is then transferred to the inner mitochondrial membrane to continue cardiolipin synthesis. Fourth, magnesium-dependent phosphatidate cytidylyltransferase catalyzes the conversion of PA into CDP-diacylglycerol. Fifth, CDP-diacylglycerol--glycerol-3-phosphate 3-phosphatidyltransferase synthesizes phosphatidylglycerophosphate (PGP). Sixth, phosphatidylglycerophosphatase and protein-tyrosine phosphatase dephosphorylates PGP to form phosphatidylglycerol (PG). Last, cardiolipin synthase catalyzes the synthesis of cardiolipin by transferring a phosphatidyl group from a second CDP-diacylglycerol to PG. It requires a divalent metal cation cofactor.

Reactions among these elements:
1. Dihydroxyacetone phosphate + NADH => Glycerol 3-phosphate + NAD; catalyst: Glycerol-3-phosphate dehydrogenase [NAD(+)], cytoplasmic (GPD1)
2. Eicosapentaenoyl-CoA + Glycerol 3-phosphate => Coenzyme A + LysoPA(20:5(5Z,8Z,11Z,14Z,17Z)/0:0); catalyst: Glycerol-3-phosphate acyltransferase (GPAM)

Proteins:
Glycerol-3-phosphate dehydrogenase [NAD(+)], cytoplasmic (GPD1, P21695); 1-Acyl-sn-glycerol-3-phosphate acyltransferase epsilon (AGPAT5, Q9NUQ2); Phosphatidate cytidylyltransferase 2 (CDS2, O95674); CDP-diacylglycerol--glycerol-3-phosphate 3-phosphatidyltransferase, mitochondrial (PGS1, Q32NB8); Phosphatidylglycerophosphatase and protein-tyrosine phosphatase 1 (PTPMT1, Q8WUK0); Cardiolipin synthase (CRLS1, Q9UJA2); Glycerol-3-phosphate acyltransferase

Genes in the diagram:
GPAM

Metabolites:
CDP-DG(20:4(5Z,8Z,11Z,14Z)/18:2(9Z,12Z)); Coenzyme A; Cytidine monophosphate; Cytidine triphosphate; Dihydroxyacetone phosphate; Eicosapentaenoyl-CoA; Eicosatrienoyl-CoA; Glycerol 3-phosphate; Hydrogen Ion; LysoPA(20:5(5Z,8Z,11Z,14Z,17Z)/0:0); NAD; NADH; PG(16:0/16:0); Phosphate; Pyrophosphate; Water

References:
PMID 16678169, PMID 21173190, PMID 22409430, PMID 16460752, PMID 24549054, PMID 7772607, PMID 14702039, PMID 17974005